AGORA2 Enterobacter cloacae subsp cloacae GS1: Alanine and aspartate metabolism
Organism: Enterobacter cloacae subsp cloacae GS1
9 reactions and 19 genes.

1. Alanine Racemase (ALAR), EC 5.1.1.1
   L-alanine <-> D-alanine  (cytosol)
   Genes: 1177927.3.2413.peg or 1177927.3.2673.peg

2. D-alanine--D-alanine ligase (EC 6.3.2.4) (ALAALA)
   2 D-alanine + ATP -> ADP + D-Alanyl-D-alanine + H+ + phosphate  (cytosol)

3. Argininosuccinate Lyase (ARGSL), EC 4.3.2.1
   N(omega)-(L-Arginino)succinate <-> L-arginine + Fumarate  (cytosol)
   Genes: 1177927.3.1104_25.peg or 1177927.3.1105_25.peg or 1177927.3.3700_26.peg

4. Argininosuccinate Synthase (ARGSS), EC 6.3.4.5
   L-aspartate + ATP + L-citrulline -> AMP + N(omega)-(L-Arginino)succinate + H+ + Diphosphate  (cytosol)
   Genes: 1177927.3.3561_23.peg

5. Asparagine Synthase (Glutamine-Hydrolysing) (ASNS1), EC 6.3.5.4
   L-aspartate + ATP + L-glutamine + H2O -> AMP + L-asparagine + L-glutamate + H+ + Diphosphate  (cytosol)
   Genes: 1177927.3.1608_11.peg

6. L-Asparagine Amidohydrolase / Cyanoamino Acid Metabolism / Nitrogen Metabolism Ec:3.5.1.1 Ec:3.5.1.38 (r0127)
   L-asparagine + H2O -> L-aspartate + Ammonium  (cytosol)
   Genes: 1177927.3.1064_15.peg or 1177927.3.2797_15.peg

7. asparagine synthetase (ASNS2), EC 6.3.1.1
   L-aspartate + ATP + Ammonium -> AMP + L-asparagine + H+ + Diphosphate  (cytosol)
   Genes: 1177927.3.3999.peg

8. L-aspartase (ASPT), EC 4.3.1.1
   L-aspartate -> Fumarate + Ammonium  (cytosol)
   Genes: PGS1_00040

9. Aspartate Transaminase (ASPTA), EC 2.6.1.1
   2-Oxoglutarate + L-aspartate <-> L-glutamate + Oxaloacetate  (cytosol)
   Genes: 1177927.3.1283.peg or 1177927.3.1862.peg or 1177927.3.1874.peg or 1177927.3.3534.peg or 1177927.3.4367.peg or 1177927.3.4369.peg or 1177927.3.558.peg or 1177927.3.719.peg